filtered-Reactions.tbl (DriesClose/Validation-PaRMMoSaHN): ATP biosynthesis
Organism: an organism or community that the file does not name
3 reactions and 11 genes.

- H2O + ATP -> Phosphate + H+ + ADP in the cytosol. ATP phosphohydrolase (protein-secreting) (EC 7.1.2.2, 3.6.3.14), encoded by (EGBHEG_24755 and EGBHEG_24765) or EGBHEG_01710 or EGBHEG_01930 or EGBHEG_05205 or EGBHEG_05210 or EGBHEG_07350 or EGBHEG_15060 or EGBHEG_15105 or EGBHEG_18725 or EGBHEG_19315.
- Phosphate [cytosol] + ADP [cytosol] + 4 H+ [extracellular space] -> H2O [cytosol] + 3 H+ [cytosol] + ATP [cytosol]. F(1)-ATPase (EC 7.1.2.2, 3.6.3.14), encoded by EGBHEG_24755 and EGBHEG_24765.
- H2O [cytosol] + 2 H+ [cytosol] + ATP [cytosol] -> Phosphate [cytosol] + ADP [cytosol] + 3 H+ [extracellular space]. ATP synthase (three protons for one ATP) (EC 7.1.2.2, 3.6.3.14), encoded by EGBHEG_24755 and EGBHEG_24765.

Genes: EGBHEG_24755, EGBHEG_24765, EGBHEG_01710, EGBHEG_01930, EGBHEG_05205, EGBHEG_05210, EGBHEG_07350, EGBHEG_15060, EGBHEG_15105, EGBHEG_18725, EGBHEG_19315